A KEGG organism pathway
Organism: Dipodomys spectabilis (banner-tailed kangaroo rat) (Eukaryotes > Animals > Mammals > Rodents) (part 4 of 15)
The steps and any description are KEGG's general ones. This genome's genes are matched to them by orthology.

## Reaction sequence 26
Step 5: 3-Hydroxyanthranilate <=> 2-Amino-3-carboxymuconate semialdehyde. Reaction R02665 (Haao), as in step 5 of reaction sequence 22.
Step 6: 2-Amino-3-carboxymuconate semialdehyde <=> 2-Aminomuconate semialdehyde. 2-Amino-3-carboxymuconate semialdehyde <=> 2-Aminomuconate semialdehyde + CO2 (R04323, EC 4.1.1.45). Catalysed by aminocarboxymuconate-semialdehyde decarboxylase: Acmsd (122110792).
Step 7: 2-Aminomuconate semialdehyde <=> 2-Aminomuconate. 2-Aminomuconate semialdehyde + NAD+ + H2O <=> 2-Aminomuconate + H+ + NADH (R03889, EC 1.2.1.32). Catalysed by aminomuconate-semialdehyde dehydrogenase: Aldh8a1 (122118683).

## Reaction sequence 27
Step 1: Acetyl-CoA <=> Acetoacetyl-CoA. Reaction R00238 (Acat1, 122116106, 122116108, Acaa2, Hadhb, Acaa1, 122096765), as in step 28 of reaction sequence 2.
Step 2: Acetoacetyl-CoA + Acetyl-CoA <=> (S)-3-Hydroxy-3-methylglutaryl-CoA. (S)-3-Hydroxy-3-methylglutaryl-CoA + CoA <=> Acetyl-CoA + H2O + Acetoacetyl-CoA (R01978, EC 2.3.3.10). Catalysed by hydroxymethylglutaryl-CoA synthase: Hmgcs2 (122110886), Hmgcs1 (122116936).
Step 3: (S)-3-Hydroxy-3-methylglutaryl-CoA <=> (R)-Mevalonate. (R)-Mevalonate + CoA + 2 NADP+ <=> (S)-3-Hydroxy-3-methylglutaryl-CoA + 2 NADPH + 2 H+ (R02082, EC 1.1.1.34). Catalysed by hydroxymethylglutaryl-CoA reductase (NADPH): Hmgcr (122117118).
Step 4: (R)-Mevalonate <=> (R)-5-Phosphomevalonate. ATP + (R)-Mevalonate <=> ADP + (R)-5-Phosphomevalonate (R02245, EC 2.7.1.36). Catalysed by mevalonate kinase: Mvk (122099047).
Step 5: (R)-5-Phosphomevalonate <=> (R)-5-Diphosphomevalonate. ATP + (R)-5-Phosphomevalonate <=> ADP + (R)-5-Diphosphomevalonate (R03245, EC 2.7.4.2). Catalysed by phosphomevalonate kinase: Pmvk (122109171).
Step 6: (R)-5-Diphosphomevalonate <=> Isopentenyl diphosphate. ATP + (R)-5-Diphosphomevalonate <=> ADP + Orthophosphate + Isopentenyl diphosphate + CO2 (R01121, EC 4.1.1.33). Catalysed by diphosphomevalonate decarboxylase: Mvd (122127963).
Step 7: Isopentenyl diphosphate <=> Dimethylallyl diphosphate (R01123, EC 5.3.3.2). Catalysed by isopentenyl-diphosphate Delta-isomerase: 122113096.

## Reaction sequence 28
Step 1: Cholesterol <=> 20alpha-Hydroxycholesterol. Cholesterol + Oxygen + 2 H+ + 2 Reduced adrenal ferredoxin <=> 20alpha-Hydroxycholesterol + H2O + 2 Oxidized adrenal ferredoxin (R01454, EC 1.14.15.6). Catalysed by cholesterol monooxygenase (side-chain-cleaving): 122098454, 122098455, 122098456, 122098457, 122098458.
Step 2: 20alpha-Hydroxycholesterol <=> 20alpha,22beta-Dihydroxycholesterol. 20alpha-Hydroxycholesterol + Oxygen + 2 Reduced adrenal ferredoxin + 2 H+ <=> 20alpha,22beta-Dihydroxycholesterol + H2O + 2 Oxidized adrenal ferredoxin (R04854, EC 1.14.15.6). Catalysed by cholesterol monooxygenase (side-chain-cleaving): 122098454, 122098455, 122098456, 122098457, 122098458.
Step 3: From the substrate of step 1: Cholesterol <=> 22(R)-Hydroxycholesterol. Cholesterol + Oxygen + 2 Reduced adrenal ferredoxin + 2 H+ <=> 22(R)-Hydroxycholesterol + H2O + 2 Oxidized adrenal ferredoxin (R02723, EC 1.14.15.6). Catalysed by cholesterol monooxygenase (side-chain-cleaving): 122098454, 122098455, 122098456, 122098457, 122098458.
Step 4: 22(R)-Hydroxycholesterol <=> 20alpha,22beta-Dihydroxycholesterol. 22(R)-Hydroxycholesterol + Oxygen + 2 Reduced adrenal ferredoxin + 2 H+ <=> 20alpha,22beta-Dihydroxycholesterol + H2O + 2 Oxidized adrenal ferredoxin (R04855, EC 1.14.15.6). Catalysed by cholesterol monooxygenase (side-chain-cleaving): 122098454, 122098455, 122098456, 122098457, 122098458.
Step 5: 20alpha,22beta-Dihydroxycholesterol <=> Pregnenolone. 20alpha,22beta-Dihydroxycholesterol + Oxygen + 2 Reduced adrenal ferredoxin + 2 H+ <=> 4-Methylpentanal + Pregnenolone + 2 H2O + 2 Oxidized adrenal ferredoxin (R03933, EC 1.14.15.6). Catalysed by cholesterol monooxygenase (side-chain-cleaving): 122098454, 122098455, 122098456, 122098457, 122098458.
Step 6: Pregnenolone <=> Progesterone. Pregnenolone + NAD+ <=> Progesterone + NADH + H+ (R02216, EC 1.1.1.145, 5.3.3.1). Catalysed by 3beta-hydroxy-Delta5-steroid dehydrogenase / steroid Delta-isomerase: 122118370, 122118374.

## Reaction sequence 29
Step 1: Pregnenolone <=> 17alpha-Hydroxypregnenolone. Reaction R03783 (122115926), as in step 1 of reaction sequence 23.
Step 2: 17alpha-Hydroxypregnenolone <=> Dehydroepiandrosterone. 17alpha-Hydroxypregnenolone + [Reduced NADPH---hemoprotein reductase] + Oxygen <=> Dehydroepiandrosterone + Acetate + [Oxidized NADPH---hemoprotein reductase] + H2O (R08517, EC 1.14.14.32). Catalysed by steroid 17alpha-monooxygenase / 17alpha-hydroxyprogesterone deacetylase: 122115926.
Step 3: Dehydroepiandrosterone <=> Androstenedione. Dehydroepiandrosterone + NAD+ <=> Androstenedione + NADH + H+ (R01837, EC 1.1.1.145, 5.3.3.1). Catalysed by 3beta-hydroxy-Delta5-steroid dehydrogenase / steroid Delta-isomerase: 122118370, 122118374.
Step 4: Androstenedione <=> 19-Hydroxyandrost-4-ene-3,17-dione. Androstenedione + [Reduced NADPH---hemoprotein reductase] + Oxygen <=> 19-Hydroxyandrost-4-ene-3,17-dione + [Oxidized NADPH---hemoprotein reductase] + H2O (R01840, EC 1.14.14.14). Catalysed by aromatase: 122114579.
Step 5: 19-Hydroxyandrost-4-ene-3,17-dione <=> 19-Oxoandrost-4-ene-3,17-dione. 19-Hydroxyandrost-4-ene-3,17-dione + [Reduced NADPH---hemoprotein reductase] + Oxygen <=> 19-Oxoandrost-4-ene-3,17-dione + [Oxidized NADPH---hemoprotein reductase] + 2 H2O (R04759, EC 1.14.14.14). Catalysed by aromatase: 122114579.
Step 6: 19-Oxoandrost-4-ene-3,17-dione <=> Estrone. 19-Oxoandrost-4-ene-3,17-dione + Oxygen + [Reduced NADPH---hemoprotein reductase] <=> Estrone + Formate + [Oxidized NADPH---hemoprotein reductase] + H2O (R02351, EC 1.14.14.14). Catalysed by aromatase: 122114579.

## Reaction sequence 30
Step 1: Uracil <=> 5,6-Dihydrouracil. 5,6-Dihydrouracil + NADP+ <=> Uracil + NADPH + H+ (R00978, EC 1.3.1.2). Catalysed by dihydropyrimidine dehydrogenase (NADP+): Dpyd (122106473).
Step 2: 5,6-Dihydrouracil <=> 3-Ureidopropionate. 5,6-Dihydrouracil + H2O <=> 3-Ureidopropionate (R02269, EC 3.5.2.2). Catalysed by dihydropyrimidinase: Dpys (122102462).
Step 3: 3-Ureidopropionate <=> beta-Alanine. 3-Ureidopropionate + H2O <=> beta-Alanine + CO2 + Ammonia (R00905, EC 3.5.1.6). Catalysed by beta-ureidopropionase: Upb1 (122095934).
Step 4: New starting compound: Thymine <=> (R)-5,6-Dihydrothymine. (R)-5,6-Dihydrothymine + NADP+ <=> Thymine + NADPH + H+ (R01415, EC 1.3.1.2). Catalysed by dihydropyrimidine dehydrogenase (NADP+): Dpyd.
Step 5: (R)-5,6-Dihydrothymine <=> (R)-3-Ureidoisobutyrate. (R)-5,6-Dihydrothymine + H2O <=> (R)-3-Ureidoisobutyrate (R03055, EC 3.5.2.2). Catalysed by dihydropyrimidinase: Dpys.
Step 6: (R)-3-Ureidoisobutyrate <=> (R)-3-Amino-2-methylpropanoate. (R)-3-Ureidoisobutyrate + H2O <=> (R)-3-Amino-2-methylpropanoate + CO2 + Ammonia (R04666, EC 3.5.1.6). Catalysed by beta-ureidopropionase: Upb1.

## Reaction sequence 31
Step 1: [Protein]-L-serine + UDP-N-acetyl-D-galactosamine <=> Tn antigen. UDP-N-acetyl-D-galactosamine + [Protein]-L-serine <=> UDP + Tn antigen (R05907, EC 2.4.1.41). Catalysed by polypeptide N-acetylgalactosaminyltransferase: Galnt6 (122098349), Galnt9 (122102032), Galnt1 (122104275), Galntl5 (122105856), Galnt11 (122105864), Galnt15 (122108029), Galnt13 (122110813), Galnt5 (122110821), Galnt2 (122113198), Galnt17 (122114836), Galnt18 (122117824), Galnt10 (122118552), Galnt16 (122118722), 122119184, Galnt3 (122120126), Galnt14 (122122521), Galnt12 (122123545), Galnt7 (122126497), Galntl6 (122127678).
Step 2: Tn antigen <=> Thomsen-Friedenreich antigen. UDP-D-galactose + Tn antigen <=> UDP + Thomsen-Friedenreich antigen (R05908, EC 2.4.1.122). Catalysed by glycoprotein-N-acetylgalactosamine 3-beta-galactosyltransferase: C1galt1 (122121772); C1GALT1-specific chaperone 1: C1galt1c1 (122095396), C1galt1c1l (122104562).
Step 3: Thomsen-Friedenreich antigen <=> (Gal)1 (GalNAc)1 (GlcNAc)1 (Ser/Thr)1. UDP-N-acetyl-D-glucosamine + Thomsen-Friedenreich antigen <=> UDP + G00025 (R05912, EC 2.4.1.102). Catalysed by beta-1,3-galactosyl-O-glycosyl-glycoprotein beta-1,6-N-acetylglucosaminyltransferase: Gcnt1 (122095132); N-acetylglucosaminyltransferase 3, mucin type: Gcnt3 (122114538); beta-1,6-N-acetylglucosaminyltransferase 4: Gcnt4 (122117240).
Step 4: From the product of step 1: Tn antigen <=> (GalNAc)1 (GlcNAc)1 (Ser/Thr)1. UDP-N-acetyl-D-glucosamine + Tn antigen <=> UDP + G00028 (R05909, EC 2.4.1.147). Catalysed by acetylgalactosaminyl-O-glycosyl-glycoprotein beta-1,3-N-acetylglucosaminyltransferase: B3gnt6 (122115782).
Step 5: (GalNAc)1 (GlcNAc)1 (Ser/Thr)1 <=> (GalNAc)1 (GlcNAc)2 (Ser/Thr)1. UDP-N-acetyl-D-glucosamine + G00028 <=> UDP + G00029 (R05915, EC 2.4.1.148). Catalysed by N-acetylglucosaminyltransferase 3, mucin type: Gcnt3.
Step 6: From the product of step 1: Tn antigen <=> (GalNAc)1 (GlcNAc)1 (Ser/Thr)1. UDP-N-acetyl-D-glucosamine + Tn antigen <=> UDP + G00031 (R05910, EC 2.4.1.102). Catalysed by beta-1,3-galactosyl-O-glycosyl-glycoprotein beta-1,6-N-acetylglucosaminyltransferase: Gcnt1.

## Reaction sequence 32
Step 1: L-Tyrosine <=> 3-(4-Hydroxyphenyl)pyruvate. L-Tyrosine + 2-Oxoglutarate <=> 3-(4-Hydroxyphenyl)pyruvate + L-Glutamate (R00734, EC 2.6.1.1, 2.6.1.5). Catalysed by tyrosine aminotransferase: Tat; aspartate aminotransferase, cytoplasmic: Got1 (122115892), Got1l1 (122125054); aspartate aminotransferase, mitochondrial: Got2 (122119415). Alternatively: L-Tyrosine + H2O + Oxygen <=> 3-(4-Hydroxyphenyl)pyruvate + Ammonia + Hydrogen peroxide (R00729, EC 1.4.3.2). Catalysed by L-amino-acid oxidase: 122103786, 122103787, 122103789, 122103841, Il4i1 (122125580).
Step 2: 3-(4-Hydroxyphenyl)pyruvate <=> Homogentisate. 3-(4-Hydroxyphenyl)pyruvate + Oxygen <=> Homogentisate + CO2 (R02521, EC 1.13.11.27). Catalysed by 4-hydroxyphenylpyruvate dioxygenase: Hpd (122098519).
Step 3: Homogentisate <=> 4-Maleylacetoacetate. Homogentisate + Oxygen <=> 4-Maleylacetoacetate (R02519, EC 1.13.11.5). Catalysed by homogentisate 1,2-dioxygenase: Hgd (122098146).
Step 4: 4-Maleylacetoacetate <=> 4-Fumarylacetoacetate (R03181, EC 5.2.1.2). Catalysed by maleylacetoacetate isomerase: Gstz1 (122118737).
Step 5: 4-Fumarylacetoacetate <=> Acetoacetate + Fumarate. Acetoacetate + Fumarate <=> 4-Fumarylacetoacetate + H2O (R01364, EC 3.7.1.2). Catalysed by fumarylacetoacetase: Fah (122123424).

## Reaction sequence 33
Step 1: GTP <=> Formamidopyrimidine nucleoside triphosphate. GTP + H2O <=> Formamidopyrimidine nucleoside triphosphate (R00428, EC 3.5.4.16). Catalysed by GTP cyclohydrolase IA: Gch1 (122110062).
Step 2: Formamidopyrimidine nucleoside triphosphate <=> 2,5-Diaminopyrimidine nucleoside triphosphate. Formamidopyrimidine nucleoside triphosphate + H2O <=> 2,5-Diaminopyrimidine nucleoside triphosphate + Formate (R05046, EC 3.5.4.16). Catalysed by GTP cyclohydrolase IA: Gch1.
Step 3: 2,5-Diaminopyrimidine nucleoside triphosphate <=> 2,5-Diamino-6-(5'-triphosphoryl-3',4'-trihydroxy-2'-oxopentyl)-amino-4-oxopyrimidine (R05048, EC 3.5.4.16). Catalysed by GTP cyclohydrolase IA: Gch1.
Step 4: 2,5-Diamino-6-(5'-triphosphoryl-3',4'-trihydroxy-2'-oxopentyl)-amino-4-oxopyrimidine <=> 7,8-Dihydroneopterin 3'-triphosphate. 7,8-Dihydroneopterin 3'-triphosphate + H2O <=> 2,5-Diamino-6-(5'-triphosphoryl-3',4'-trihydroxy-2'-oxopentyl)-amino-4-oxopyrimidine (R04639, EC 3.5.4.16). Catalysed by GTP cyclohydrolase IA: Gch1.
Step 5: 7,8-Dihydroneopterin 3'-triphosphate <=> 6-Pyruvoyltetrahydropterin. 7,8-Dihydroneopterin 3'-triphosphate <=> 6-Pyruvoyltetrahydropterin + Triphosphate (R04286, EC 4.2.3.12). Catalysed by 6-pyruvoyltetrahydropterin/6-carboxytetrahydropterin synthase: 122097818, Pts (122110301).
Step 6: 6-Pyruvoyltetrahydropterin <=> Tetrahydrobiopterin. Tetrahydrobiopterin + 2 NADP+ <=> 6-Pyruvoyltetrahydropterin + 2 NADPH + 2 H+ (R08208, EC 1.1.1.153). Catalysed by sepiapterin reductase: Spr (122125127).

## Reaction sequence 34
Step 1: UDP <=> dUDP. Reaction R02018 (Rrm1, Rrm2b, Rrm2), as in step 7 of reaction sequence 16.
Step 2: dUDP <=> dUTP. Reaction R02331 (Nme6, 122103199, Nme1, Nme7, Nme3, Ak9), as in step 8 of reaction sequence 16.
Step 3: dUTP <=> dUMP. dUTP + H2O <=> dUMP + Diphosphate (R02100, EC 3.6.1.23). Catalysed by dUTP diphosphatase: 122096441, Dut (122114700), 122117268, 122127246.
Step 4: dUMP <=> dTMP. dUMP + 5,10-Methylenetetrahydrofolate <=> Dihydrofolate + dTMP (R02101, EC 2.1.1.45). Catalysed by thymidylate synthase: Tyms (122104398).
Step 5: dTMP <=> dTDP. ATP + dTMP <=> ADP + dTDP (R02094, EC 2.7.4.9). Catalysed by dTMP kinase: Dtymk (122125106).
Step 6: dTDP <=> dTTP. ATP + dTDP <=> ADP + dTTP (R02093, EC 2.7.4.6). Catalysed by nucleoside-diphosphate kinase: Nme6, 122103199, Nme1, Nme7, Nme3; adenylate/nucleoside-diphosphate kinase: Ak9.

## Reaction sequence 35
Step 1: UDP-N-acetyl-alpha-D-glucosamine <=> N-Acetyl-D-mannosamine. UDP-N-acetyl-alpha-D-glucosamine + H2O <=> N-Acetyl-D-mannosamine + UDP (R00414, EC 3.2.1.183). Catalysed by bifunctional UDP-N-acetylglucosamine 2-epimerase / N-acetylmannosamine kinase: Gne (122123822).
Step 2: N-Acetyl-D-mannosamine <=> N-Acetyl-D-mannosamine 6-phosphate. ATP + N-Acetyl-D-mannosamine <=> ADP + N-Acetyl-D-mannosamine 6-phosphate (R02705, EC 2.7.1.60). Catalysed by bifunctional UDP-N-acetylglucosamine 2-epimerase / N-acetylmannosamine kinase: Gne.
Step 3: N-Acetyl-D-mannosamine 6-phosphate <=> N-Acetylneuraminate 9-phosphate. N-Acetylneuraminate 9-phosphate + Orthophosphate <=> N-Acetyl-D-mannosamine 6-phosphate + Phosphoenolpyruvate + H2O (R04435, EC 2.5.1.56, 2.5.1.57). Catalysed by sialic acid synthase: Nans (122121805).
Step 4: N-Acetylneuraminate 9-phosphate <=> N-Acetylneuraminate. N-Acetylneuraminate 9-phosphate + H2O <=> N-Acetylneuraminate + Orthophosphate (R01805, EC 3.1.3.29). Catalysed by N-acylneuraminate-9-phosphatase: Nanp (122096050).
Step 5: N-Acetylneuraminate <=> CMP-N-acetylneuraminate. CTP + N-Acetylneuraminate <=> Diphosphate + CMP-N-acetylneuraminate (R01117, EC 2.7.7.43). Catalysed by N-acylneuraminate/3-deoxy-D-glycero-D-galacto-nononate cytidylyltransferase: Cmas (122102254).
Step 6: CMP-N-acetylneuraminate <=> CMP-N-glycoloylneuraminate. CMP-N-acetylneuraminate + 2 Ferrocytochrome b5 + Oxygen + 2 H+ <=> CMP-N-glycoloylneuraminate + 2 Ferricytochrome b5 + H2O (R01115, EC 1.14.18.2). Catalysed by CMP-N-acetylneuraminate monooxygenase: 122111107.

## Reaction sequence 36
Step 1: Pregnenolone <=> 17alpha-Hydroxypregnenolone. Reaction R03783 (122115926), as in step 1 of reaction sequence 23.
Step 2: 17alpha-Hydroxypregnenolone <=> Dehydroepiandrosterone. Reaction R08517 (122115926), as in step 2 of reaction sequence 29.
Step 3: Dehydroepiandrosterone <=> Androstenedione. Reaction R01837 (122118370, 122118374), as in step 3 of reaction sequence 29.
Step 4: Androstenedione <=> Testosterone. Testosterone + NAD+ <=> Androstenedione + NADH + H+ (R01836, EC 1.1.1.239, 1.1.1.51). Catalysed by aldo-keto reductase family 1 member C3: 122113031; 17beta-estradiol 17-dehydrogenase / 3alpha(17beta)-hydroxysteroid dehydrogenase (NAD+): Hsd17b2 (122101103); 17beta-estradiol 17-dehydrogenase / all-trans-retinol dehydrogenase (NAD+) / 3alpha(17beta)-hydroxysteroid dehydrogenase (NAD+): Hsd17b6; 17beta-estradiol 17-dehydrogenase / 3alpha(17beta)-hydroxysteroid dehydrogenase (NAD+) / 3-oxoacyl-[acyl-carrier protein] reductase alpha subunit: Hsd17b8 (122111098). Alternatively: Testosterone + NADP+ <=> Androstenedione + NADPH + H+ (R01838, EC 1.1.1.51, 1.1.1.64). Catalysed by aldo-keto reductase family 1 member C3: 122113031; testosterone 17beta-dehydrogenase (NADP+): Hsd17b3.
Step 5: Testosterone <=> Dihydrotestosterone. Dihydrotestosterone + NADP+ <=> Testosterone + NADPH + H+ (R02497, EC 1.3.1.22). Catalysed by 3-oxo-5-alpha-steroid 4-dehydrogenase 1: Srd5a1; 3-oxo-5-alpha-steroid 4-dehydrogenase 2: Srd5a2 (122122519); 3-oxo-5-alpha-steroid 4-dehydrogenase 3 / polyprenol reductase: Srd5a3 (122106914).

## Reaction sequence 37
Step 1: Progesterone <=> 17alpha-Hydroxyprogesterone. Progesterone + [Reduced NADPH---hemoprotein reductase] + Oxygen <=> 17alpha-Hydroxyprogesterone + [Oxidized NADPH---hemoprotein reductase] + H2O (R02211, EC 1.14.14.19). Catalysed by steroid 17alpha-monooxygenase / 17alpha-hydroxyprogesterone deacetylase: 122115926.
Step 2: 17alpha-Hydroxyprogesterone <=> 11-Deoxycortisol. 17alpha-Hydroxyprogesterone + [Reduced NADPH---hemoprotein reductase] + Oxygen <=> 11-Deoxycortisol + [Oxidized NADPH---hemoprotein reductase] + H2O (R03326, EC 1.14.14.16). Catalysed by steroid 21-monooxygenase: 122111110.
Step 3: 11-Deoxycortisol <=> Cortisol. 11-Deoxycortisol + 2 Reduced ferredoxin + Oxygen + 2 H+ <=> Cortisol + 2 Oxidized ferredoxin + H2O (R02843, EC 1.14.15.4). Catalysed by steroid 11beta-monooxygenase: 122125332, 122125344.
Step 4: Cortisol <=> Cortisone. Cortisol + NAD+ <=> Cortisone + NADH + H+ (R02834, EC 1.1.1.-). Catalysed by corticosteroid 11-beta-dehydrogenase isozyme 2: Hsd11b2 (122126079). Alternatively: Cortisol + NADP+ <=> Cortisone + NADPH + H+ (R02836, EC 1.1.1.146). Catalysed by corticosteroid 11-beta-dehydrogenase isozyme 1: Hsd11b1 (122109584), Hsd11b1l (122122824).

## Reaction sequence 38
Step 1: Ammonia <=> Carbamoyl phosphate. 2 ATP + Ammonia + CO2 + H2O <=> 2 ADP + Orthophosphate + Carbamoyl phosphate (R00149, EC 6.3.4.16). Catalysed by carbamoyl-phosphate synthase (ammonia): Cps1 (122107420).
Step 2: Carbamoyl phosphate + L-Ornithine <=> L-Citrulline. Carbamoyl phosphate + L-Ornithine <=> Orthophosphate + L-Citrulline (R01398, EC 2.1.3.3). Catalysed by ornithine carbamoyltransferase: Otc (122128155).
Step 3: L-Citrulline + L-Aspartate <=> N-(L-Arginino)succinate. ATP + L-Citrulline + L-Aspartate <=> AMP + Diphosphate + N-(L-Arginino)succinate (R01954, EC 6.3.4.5). Catalysed by argininosuccinate synthase: Ass1 (122108945).
Step 4: N-(L-Arginino)succinate <=> L-Arginine + Fumarate. N-(L-Arginino)succinate <=> Fumarate + L-Arginine (R01086, EC 4.3.2.1). Catalysed by argininosuccinate lyase: Asl (122114831).
Step 5: L-Arginine <=> L-Ornithine + Urea. L-Arginine + H2O <=> L-Ornithine + Urea (R00551, EC 3.5.3.1). Catalysed by arginase: Arg1 (122101228), Arg2 (122117979).

## Reaction sequence 39
Step 1: IMP <=> Xanthosine 5'-phosphate. IMP + NAD+ + H2O <=> Xanthosine 5'-phosphate + NADH + H+ (R01130, EC 1.1.1.205). Catalysed by IMP dehydrogenase: Impdh2 (122095741), Impdh1 (122121857).
Step 2: Xanthosine 5'-phosphate <=> GMP. ATP + Xanthosine 5'-phosphate + Ammonia <=> AMP + Diphosphate + GMP (R01230, EC 6.3.5.2). Catalysed by GMP synthase (glutamine-hydrolysing): Gmps (122112674). Alternatively: ATP + Xanthosine 5'-phosphate + L-Glutamine + H2O <=> AMP + Diphosphate + GMP + L-Glutamate (R01231, EC 6.3.5.2). Catalysed by GMP synthase (glutamine-hydrolysing): Gmps.
Step 3: GMP <=> GDP. ATP + GMP <=> ADP + GDP (R00332, EC 2.7.4.8). Catalysed by guanylate kinase: Guk1 (122098952).
Step 4: GDP <=> GTP. ATP + GDP <=> ADP + GTP (R00330, EC 2.7.4.6). Catalysed by nucleoside-diphosphate kinase: Nme6, 122103199, Nme1, Nme7, Nme3; adenylate/nucleoside-diphosphate kinase: Ak9.

## Reaction sequence 40
Step 1: UMP <=> UDP. ATP + UMP <=> ADP + UDP (R00158, EC 2.7.4.14). Catalysed by UMP-CMP kinase: Cmpk1 (122105223); UMP-CMP kinase 2, mitochondrial: Cmpk2 (122108833).
Step 2: UDP <=> UTP. ATP + UDP <=> ADP + UTP (R00156, EC 2.7.4.6). Catalysed by nucleoside-diphosphate kinase: Nme6, 122103199, Nme1, Nme7, Nme3; adenylate/nucleoside-diphosphate kinase: Ak9.
Step 3: UTP <=> CTP. ATP + UTP + Ammonia <=> ADP + Orthophosphate + CTP (R00571, EC 6.3.4.2). Catalysed by CTP synthase: Ctps2 (122108512), Ctps1 (122109583). Alternatively: ATP + UTP + L-Glutamine + H2O <=> ADP + Orthophosphate + CTP + L-Glutamate (R00573, EC 6.3.4.2). Catalysed by CTP synthase: Ctps2, Ctps1.
Step 4: CTP <=> CDP. ATP + CDP <=> ADP + CTP (R00570, EC 2.7.4.6). Catalysed by nucleoside-diphosphate kinase: Nme6, 122103199, Nme1, Nme7, Nme3; adenylate/nucleoside-diphosphate kinase: Ak9.

## Reaction sequence 41
Step 1: Tetrahydrofolate <=> 5,10-Methylenetetrahydrofolate. 5,10-Methylenetetrahydrofolate + Glycine + H2O <=> Tetrahydrofolate + L-Serine (R00945, EC 2.1.2.1). Catalysed by glycine hydroxymethyltransferase: Shmt1 (122103227), Shmt2 (122124166).
Step 2: 5,10-Methylenetetrahydrofolate <=> 5,10-Methenyltetrahydrofolate. 5,10-Methylenetetrahydrofolate + NADP+ <=> 5,10-Methenyltetrahydrofolate + NADPH (R01220, EC 1.5.1.5). Catalysed by methylenetetrahydrofolate dehydrogenase (NADP+) / methenyltetrahydrofolate cyclohydrolase / formyltetrahydrofolate synthetase: Mthfd1 (122110013). Alternatively: 5,10-Methylenetetrahydrofolate + NAD+ <=> 5,10-Methenyltetrahydrofolate + NADH (R01218, EC 1.5.1.15). Catalysed by methylenetetrahydrofolate dehydrogenase(NAD+) / 5,10-methenyltetrahydrofolate cyclohydrolase: Mthfd2 (122125145).
Step 3: 5,10-Methenyltetrahydrofolate <=> 10-Formyltetrahydrofolate. 5,10-Methenyltetrahydrofolate + H2O <=> 10-Formyltetrahydrofolate + H+ (R01655, EC 3.5.4.9). Catalysed by methylenetetrahydrofolate dehydrogenase (NADP+) / methenyltetrahydrofolate cyclohydrolase / formyltetrahydrofolate synthetase: Mthfd1; methylenetetrahydrofolate dehydrogenase(NAD+) / 5,10-methenyltetrahydrofolate cyclohydrolase: Mthfd2.
Step 4: 10-Formyltetrahydrofolate <=> Tetrahydrofolate. Tetrahydrofolate + Formate + ATP <=> ADP + Orthophosphate + 10-Formyltetrahydrofolate (R00943, EC 6.3.4.3). Catalysed by methylenetetrahydrofolate dehydrogenase (NADP+) / methenyltetrahydrofolate cyclohydrolase / formyltetrahydrofolate synthetase: Mthfd1; monofunctional C1-tetrahydrofolate synthase, mitochondrial: Mthfd1l (122101509).

## Reaction sequence 42
Step 1: L-Tyrosine <=> 3,4-Dihydroxy-L-phenylalanine. L-Tyrosine + Oxygen <=> 3,4-Dihydroxy-L-phenylalanine + H2O (R00731, EC 1.14.18.1). Catalysed by tyrosinase: Tyr (122116277). Alternatively: Tetrahydrobiopterin + L-Tyrosine + Oxygen <=> 3,4-Dihydroxy-L-phenylalanine + Dihydrobiopterin + H2O (R01815, EC 1.14.16.2). Catalysed by tyrosine 3-monooxygenase: Th (122102061).
Step 2: 3,4-Dihydroxy-L-phenylalanine <=> Dopamine. 3,4-Dihydroxy-L-phenylalanine <=> Dopamine + CO2 (R02080, EC 4.1.1.28). Catalysed by aromatic-L-amino-acid/L-tryptophan decarboxylase: Ddc (122112214).
Step 3: Dopamine <=> L-Noradrenaline. Dopamine + 2 Ascorbate + Oxygen <=> L-Noradrenaline + 2 Monodehydroascorbate + H2O (R02535, EC 1.14.17.1). Catalysed by dopamine beta-monooxygenase: Dbh (122108906).
Step 4: L-Noradrenaline <=> L-Adrenaline. S-Adenosyl-L-methionine + L-Noradrenaline <=> S-Adenosyl-L-homocysteine + L-Adrenaline (R02533, EC 2.1.1.28). Catalysed by phenylethanolamine N-methyltransferase: Pnmt (122100311).

## Reaction sequence 43
Step 1: Pantothenate <=> D-4'-Phosphopantothenate. ATP + Pantothenate <=> ADP + D-4'-Phosphopantothenate (R03018, EC 2.7.1.33). Catalysed by type II pantothenate kinase: Pank3 (122099677), 122112059, Pank1 (122115730), Pank2 (122120183).
Step 2: D-4'-Phosphopantothenate <=> (R)-4'-Phosphopantothenoyl-L-cysteine. ATP + D-4'-Phosphopantothenate + L-Cysteine <=> AMP + Diphosphate + (R)-4'-Phosphopantothenoyl-L-cysteine (R04230, EC 6.3.2.51). Catalysed by phosphopantothenate---cysteine ligase (ATP): Ppcs (122108961).
Step 3: (R)-4'-Phosphopantothenoyl-L-cysteine <=> Pantetheine 4'-phosphate. (R)-4'-Phosphopantothenoyl-L-cysteine <=> Pantetheine 4'-phosphate + CO2 (R03269, EC 4.1.1.36). Catalysed by phosphopantothenoylcysteine decarboxylase: Ppcdc (122098432).
Step 4: Pantetheine 4'-phosphate <=> Dephospho-CoA. ATP + Pantetheine 4'-phosphate <=> Diphosphate + Dephospho-CoA (R03035, EC 2.7.7.3). Catalysed by phosphopantetheine adenylyltransferase / dephospho-CoA kinase: Coasy (122103399).
Step 5: Dephospho-CoA <=> CoA. ATP + Dephospho-CoA <=> ADP + CoA (R00130, EC 2.7.1.24). Catalysed by phosphopantetheine adenylyltransferase / dephospho-CoA kinase: Coasy.

## Reaction sequence 44
Step 1: Palmitoyl-CoA <=> 3-Dehydrosphinganine. Palmitoyl-CoA + L-Serine <=> 3-Dehydrosphinganine + CoA + CO2 (R01281, EC 2.3.1.50). Catalysed by serine palmitoyltransferase: Sptlc1 (122113784), Sptlc2 (122118674), Sptlc3 (122120369).
Step 2: 3-Dehydrosphinganine <=> Sphinganine. Sphinganine + NADP+ <=> 3-Dehydrosphinganine + NADPH + H+ (R02978, EC 1.1.1.102). Catalysed by 3-dehydrosphinganine reductase: Kdsr (122119436).
Step 3: Sphinganine <=> Dihydroceramide. Acyl-CoA + Sphinganine <=> CoA + Dihydroceramide (R06517, EC 2.3.1.291, 2.3.1.297, 2.3.1.298, 2.3.1.299). Catalysed by sphingoid base N-stearoyltransferase: Cers1 (122100835); sphingoid base N-palmitoyltransferase: Cers5 (122106337), Cers6 (122120081); very-long-chain ceramide synthase: Cers2 (122109124), Cers4 (122119701); very-long-chain ceramide synthase / ultra-long-chain ceramide synthase: Cers3 (122123985).
Step 4: Dihydroceramide <=> N-Acylsphingosine. Dihydroceramide + 2 Ferrocytochrome b5 + Oxygen + 2 H+ <=> N-Acylsphingosine + 2 Ferricytochrome b5 + 2 H2O (R06519, EC 1.14.19.17). Catalysed by sphingolipid 4-desaturase/C4-monooxygenase: Degs1 (122109514), Degs2 (122118729).
Step 5: N-Acylsphingosine <=> Sphingosine. N-Acylsphingosine + H2O <=> Fatty acid + Sphingosine (R01494, EC 3.5.1.23). Catalysed by alkaline ceramidase: Acer2 (122118981), Acer1 (122122888); acid ceramidase: Asah1 (122125834); neutral ceramidase: Asah2 (122115863).

## Reaction sequence 45
Step 1: (Glc)3 (GlcNAc)2 (Man)9 (Asn)1 <=> (Glc)2 (GlcNAc)2 (Man)9 (Asn)1. H2O + G00009 <=> beta-D-Glucose + G00171 (R05979, EC 3.2.1.106). Catalysed by mannosyl-oligosaccharide glucosidase: Mogs (122125223).
Step 2: (Glc)2 (GlcNAc)2 (Man)9 (Asn)1 <=> (Glc)1 (GlcNAc)2 (Man)9 (Asn)1. H2O + G00171 <=> D-Glucose + G00010 (R05980, EC 3.2.1.207). Catalysed by mannosyl-oligosaccharide alpha-1,3-glucosidase: Ganab (122104853).
Step 3: (Glc)1 (GlcNAc)2 (Man)9 (Asn)1 <=> (GlcNAc)2 (Man)9 (Asn)1. H2O + G00010 <=> D-Glucose + G00011 (R05981, EC 3.2.1.207). Catalysed by mannosyl-oligosaccharide alpha-1,3-glucosidase: Ganab.
Step 4: (GlcNAc)2 (Man)9 (Asn)1 <=> (GlcNAc)2 (Man)8 (Asn)1. H2O + G00011 <=> D-Mannose + G10694 (R06722, EC 3.2.1.209). Catalysed by endoplasmic reticulum Man9GlcNAc2 1,2-alpha-mannosidase: Man1b1 (122099726).
Step 5: (GlcNAc)2 (Man)8 (Asn)1 <=> (GlcNAc)2 (Man)5 (Asn)1. G10694 + 3 H2O <=> G00012 + 3 D-Mannose (R12479, EC 3.2.1.113). Catalysed by mannosyl-oligosaccharide alpha-1,2-mannosidase: Man1a1 (122096672), Man1c1 (122115279), Man1a2 (122118324).

## Reaction sequence 46 (genes listed for only part of it)
Step 1: Keratan sulfate <=> (Gal)2 (GlcNAc)2 (S)3. Reaction R07805. No gene is listed for this step.
Step 2: (Gal)2 (GlcNAc)2 (S)3 <=> (Gal)2 (GlcNAc)2 (S)2. G01945 + H2O <=> G01977 + Sulfate (R07806, EC 3.1.6.4). Catalysed by N-acetylgalactosamine-6-sulfatase: Galns (122127911).
Step 3: (Gal)2 (GlcNAc)2 (S)2 <=> (Gal)1 (GlcNAc)2 (S)2. G01977 + H2O <=> G13073 + D-Galactose (R07807, EC 3.2.1.23). Catalysed by beta-galactosidase: Glb1 (122096017).
Step 4: (Gal)1 (GlcNAc)2 (S)2 <=> (Gal)1 (GlcNAc)2 (S)1. G13073 + H2O <=> G13074 + Sulfate (R07808, EC 3.1.6.14). Catalysed by N-acetylglucosamine-6-sulfatase: Gns.
Step 5: (Gal)1 (GlcNAc)2 (S)1 <=> (Gal)1 (GlcNAc)1 (S)1. G13074 + H2O <=> G01391 + N-Acetyl-D-glucosamine (R07809, EC 3.2.1.52). Catalysed by hexosaminidase: Hexb (122117097), Hexa (122122979).
- Alternative to steps 4-5: (Gal)1 (GlcNAc)2 (S)2 <=> (Gal)1 (GlcNAc)1 (S)1. G13073 + H2O <=> G01391 + N-Acetyl-D-glucosamine 6-sulfate (R07810, EC 3.2.1.52). Catalysed by hexosaminidase: Hexb, Hexa.

## Reaction sequence 47
Step 1: GTP <=> (8S)-3',8-Cyclo-7,8-dihydroguanosine 5'-triphosphate. GTP + S-Adenosyl-L-methionine + Reduced acceptor <=> (8S)-3',8-Cyclo-7,8-dihydroguanosine 5'-triphosphate + 5'-Deoxyadenosine + L-Methionine + Acceptor (R09394, EC 4.1.99.22). Catalysed by GTP 3',8-cyclase / cyclic pyranopterin monophosphate synthase: Mocs1 (122111088).
Step 2: (8S)-3',8-Cyclo-7,8-dihydroguanosine 5'-triphosphate <=> Precursor Z. (8S)-3',8-Cyclo-7,8-dihydroguanosine 5'-triphosphate + H2O <=> Precursor Z + Diphosphate (R11372, EC 4.6.1.17). Catalysed by GTP 3',8-cyclase / cyclic pyranopterin monophosphate synthase: Mocs1.

The pathway described above: Metabolic pathways - Dipodomys spectabilis (banner-tailed kangaroo rat)
KEGG pathway dsp01100
